KBase model GCF_000009845.1: Fatty Acid Degradation
Organism: Onion yellows phytoplasma OY-M
3 reactions.
The model file names no subsystems; reactions are grouped by the subsystem or pathway that their identifiers have in BiGG, VMH, KEGG or MetaCyc, so a group may be only a fragment of its pathway.

1. Acetyl-CoA:acetyl-CoA C-acetyltransferase (rxn00178_c0), EC 2.3.1.9
   2 Acetyl-CoA -> CoA + Acetoacetyl-CoA  (cytosol)

2. Fatty acid oxidation (double bond on odd num. carbon), peroxisomal (rxn09471_c0)
   6 NADH + 7 Acetyl-CoA + 5 H2O2 + 7 H+ -> 6 H2O + 6 NAD + 5 O2 + 6 CoA + Tetradecenoyl-CoA  (cytosol)

3. Fatty acid oxidation (double bond on odd num. carbon), peroxisomal (rxn09467_c0)
   8 NADH + 9 Acetyl-CoA + 7 H2O2 + 9 H+ -> 8 H2O + 8 NAD + 7 O2 + 8 CoA + Octadecenoyl-CoA  (cytosol)